Gut microbiome atlas model msp_0113: Galactose metabolism
Organism: Blautia producta 2 (metagenomic species pangenome msp_0113)
26 reactions.
The model file names no subsystems; reactions are grouped by the subsystem or pathway that their identifiers have in BiGG, VMH, KEGG or MetaCyc, so a group may be only a fragment of its pathway.

1. UDPglucose 4-epimerase, EC 5.1.3.2
   UDP-glucose ⇌ UDP-galactose  (cytosol)

2. UDP-D-galactopyranose furanomutase, EC 5.4.99.9
   UDP-galactose ⇌ UDP-D-galacto-1,4-furanose  (cytosol)

3. UDPglucose:alpha-D-galactose-1-phosphate uridylyltransferase, EC 2.7.7.12
   UDP-glucose + D-Galactose 1-phosphate ⇌ UDP-galactose + Glucose-1-phosphate  (cytosol)

4. Galactosylglycerol galactohydrolase, EC 3.2.1.22
   H2O + Galactosylglycerol → Glycerol + Galactose  (cytosol)

5. ATP:D-galactose 1-phosphotransferase, EC 2.7.1.6
   ATP + Galactose → ADP + D-Galactose 1-phosphate  (cytosol)

6. D-Galactose:NAD+ 1-oxidoreductase, EC 1.1.1.21
   NADH + H+ + Galactose ⇌ NAD + Dulcose  (cytosol)

7. Protein-N(pai)-phosphohistidine:sugar N(pai)-phosphotransferase, EC 2.7.1.69
   H+ + Dulcose + Protein N-pros-phosphohistidine → Galactitol 1-phosphate + Protein histidine  (cytosol)

8. Galactitol-1-phosphate:NAD oxidoreductase, EC 1.1.1.251
   NAD + Galactitol 1-phosphate ⇌ NADH + H+ + D-Tagatose 6-phosphate  (cytosol)

9. ATP:D-tagatose-6-phosphate 1-phosphotransferase, EC 2.7.1.11, 2.7.1.144, 2.7.1.145, 2.7.1.56
   ATP + D-Tagatose 6-phosphate → ADP + D-Tagatose 1,6-biphosphate  (cytosol)

10. ITP:D-Tagatose 6-phosphate 1-phosphotransferase, EC 2.7.1.11
   ITP + D-Tagatose 6-phosphate ⇌ IDP + D-Tagatose 1,6-biphosphate  (cytosol)

11. CTP:D-Tagatose 6-phosphate 1-phosphotransferase, EC 2.7.1.11
   CTP + D-Tagatose 6-phosphate → CDP + D-Tagatose 1,6-biphosphate  (cytosol)

12. UTP:D-Tagatose 6-phosphate 1-phosphotransferase, EC 2.7.1.11
   UTP + D-Tagatose 6-phosphate → UDP + D-Tagatose 1,6-biphosphate  (cytosol)

13. D-Galactose 6-phosphate ketol-isomerase, EC 5.3.1.26
   6-Phospho-D-galactose ⇌ D-Tagatose 6-phosphate  (cytosol)

14. rxn11877, EC 5.3.1.-
   H2O + D-Galactosamine 6-phosphate ⇌ NH3 + D-Tagatose 6-phosphate  (cytosol)

15. D-Galactose:NADP+ 1-oxidoreductase, EC 1.1.1.21
   NADPH + H+ + Galactose ⇌ NADP + Dulcose  (cytosol)

16. 1-alpha-D-Galactosyl-myo-inositol galactohydrolase, EC 3.2.1.22
   H2O + Galactinol → Galactose + L-Inositol  (cytosol)

17. Epimelibiose galactohydrolase, EC 3.2.1.22
   H2O + Epimelibiose → Galactose + D-Mannose  (cytosol)

18. Melibiitol galactohydrolase, EC 3.2.1.22
   H2O + Melibiitol → Galactose + Sorbitol  (cytosol)

19. a-galactosidase (stachyose), EC 3.2.1.22
   H2O + Stachyose → Galactose + Melitose  (cytosol)

20. Raffinose galactohydrolase, EC 3.2.1.22
   H2O + Melitose → Sucrose + Galactose  (cytosol)

21. alpha-D-Glucoside glucohydrolase, EC 3.2.1.20, 3.2.1.26, 3.2.1.48
   H2O + Sucrose → D-Glucose + D-Fructose  (cytosol)

22. Raffinose fructohydrolase, EC 3.2.1.26
   H2O + Melitose → D-Fructose + Melibiose  (cytosol)

23. alpha-D-Glucoside glucohydrolase, EC 3.2.1.20, 3.2.1.22
   H2O + Melibiose → D-Glucose + Galactose  (cytosol)

24. Stachyose fructohydrolase, EC 3.2.1.26
   H2O + Stachyose → D-Fructose + Manninotriose  (cytosol)

25. rxn03838, EC 3.2.1.22
   H2O + Manninotriose → Galactose + Melibiose  (cytosol)

26. Protein-N(pai)-phosphohistidine:D-Galactosamine, EC 2.7.1.69
   H+ + D-Chondrosamine + Protein N-pros-phosphohistidine → D-Galactosamine 6-phosphate + Protein histidine  (cytosol)